A KEGG organism pathway
Organism: Streptomyces sp. 769 (Prokaryotes > Bacteria > Actinomycetota > Streptomyces)
Derived from the reference map by orthology, which does not show that the pathway is active here.

Reactions:
  (3S,6R)-6-Isopropenyl-3-methyl-2-oxo-oxepanone => (5R)-6-Hydroxy-5-isopropenyl-2-methylhexanoate. (3S,6R)-6-Isopropenyl-3-methyl-2-oxo-oxepanone + H2O <=> (5R)-6-Hydroxy-5-isopropenyl-2-methylhexanoate (R06391, EC 3.1.1.83). Catalysed by epsilon-lactone hydrolase: GZL_01558.
  (4R,7R)-4-Isopropenyl-7-methyl-2-oxo-oxepanone => (3R)-6-Hydroxy-3-isopropenyl-heptanoate. (4R,7R)-4-Isopropenyl-7-methyl-2-oxo-oxepanone + H2O <=> (3R)-6-Hydroxy-3-isopropenyl-heptanoate (R06390, EC 3.1.1.83). Catalysed by epsilon-lactone hydrolase: GZL_01558.
  Perillyl aldehyde => Perillic acid. Perillyl aldehyde + H2O + NAD+ <=> Perillic acid + NADH + H+ (R06366, EC 1.2.1.3). Catalysed by aldehyde dehydrogenase (NAD+): GZL_03769, GZL_04301, GZL_06821, GZL_00290, GZL_00686, GZL_06181.
  (3S,6S)-6-Isopropenyl-3-methyl-2-oxo-oxepanone => (5S)-6-Hydroxy-5-isopropenyl-2-methylhexanoate. (3S,6S)-6-Isopropenyl-3-methyl-2-oxo-oxepanone + H2O <=> (5S)-6-Hydroxy-5-isopropenyl-2-methylhexanoate (R06393, EC 3.1.1.83). Catalysed by epsilon-lactone hydrolase: GZL_01558.
  (4S,7R)-4-Isopropenyl-7-methyl-2-oxo-oxepanone => (3S)-6-Hydroxy-3-isopropenyl-heptanoate. (4S,7R)-4-Isopropenyl-7-methyl-2-oxo-oxepanone + H2O <=> (3S)-6-Hydroxy-3-isopropenyl-heptanoate (R06392, EC 3.1.1.83). Catalysed by epsilon-lactone hydrolase: GZL_01558.

Name of this pathway: Limonene and pinene degradation - Streptomyces sp. 769
KEGG pathway stre00903
Class: Metabolism > Metabolism of terpenoids and polyketides
